Butirosin and neomycin biosynthesis in Brachyspira hyodysenteriae (strain ATCC 49526 / WA1)
Subsystem of Path2Models BMID000000140312, a genome-scale metabolic model of Brachyspira hyodysenteriae (strain ATCC 49526 / WA1). It holds 2 reactions and 2 genes.
The model assigns no subsystems; reactions are grouped by the KEGG pathway of their KEGG reaction, so a group may be only a fragment of its pathway. Arrows are two-way because the pipeline did not curate directions.

reaction | equation | compartment | EC | gene rule | PMID
ATP:D-glucose 6-phosphotransferase | H(+) + beta-D-glucose 6-phosphate(2-) + ADP ⇌ ATP + D-glucopyranose | intracellular | 2.7.1.1, 2.7.1.2 | BHWA1_00514 | -
FMNH2:NAD+ oxidoreductase | 2 H(+) + NADH(2-) + flavin mononucleotide ⇌ FMNH2 + NAD(+) | intracellular | 1.5.1.-, 1.5.1.29, 1.5.1.39, 1.5.1.41, 1.5.1.42 | MetaCyc_GJI7_250_MONOMER | -